filtered-Reactions.tbl (DriesClose/Validation-PaRMMoSaHN): UDP-alpha-D-galactose biosynthesis
Organism: an organism or community that the file does not name
3 reactions and 2 genes.

1. UDPglucose 4-epimerase (rxn00214_c0), EC 5.1.3.2
   UDP-glucose <=> UDP-galactose  (cytosol)
   Genes: EABAIN_11010

2. UDP-N-acetyl-D-glucosamine 4-epimerase (rxn00295_c0), EC 5.1.3.2
   UDP-N-acetylglucosamine <=> UDP-N-acetyl-D-galactosamine  (cytosol)
   Genes: EABAIN_01245 or EABAIN_11010

3. dTDPglucose 4-epimerase (rxn02138_c0), EC 5.1.3.2
   dTDPglucose <=> dTDP-galactose  (cytosol)
   Genes: EABAIN_11010